S1SBMLmodel (MolecularBioinformatics/NAD-GSMM): Pentose phosphate pathway
Organism: Homo sapiens
6 reactions and 5 genes.

1. GND 6-Phospho-D-gluconate + NADP+ --> D-Ribulose 5-phosphate + CO2 + NADPH + H+ (GND), EC 1.1.1.44
   6-Phospho-D-gluconate + NADP <=> CO2 + NADPH + D-Ribulose 5-phosphate  (unknownCompartment1)
   Genes: PGD

2. RPI D-Ribose 5-phosphate --> D-Ribulose 5-phosphate (RPI), EC 5.3.1.6
   D-Ribose 5-phosphate <=> D-Ribulose 5-phosphate  (unknownCompartment1)
   Genes: RPIA

3. RPE D-Ribulose 5-phosphate --> D-Xylulose 5-phosphate (RPE), EC 5.1.3.1
   D-Ribulose 5-phosphate <=> D-Xylulose 5-phosphate  (unknownCompartment1)
   Genes: RPEL1

4. TKT1 D-Ribose 5-phosphate + D-Xylulose 5-phosphate --> Sedoheptulose 7-phosphate + D-Glyceraldehyde 3-phosphate (TKT1), EC 2.2.1.1
   D-Ribose 5-phosphate + D-Xylulose 5-phosphate <=> D-Glyceraldehyde 3-phosphate + Sedoheptulose 7-phosphate  (unknownCompartment1)
   Genes: TKT

5. TALA Sedoheptulose 7-phosphate + D-Glyceraldehyde 3-phosphate --> D-Erythrose 4-phosphate + beta-D-Fructose 6-phosphate (TALA), EC 2.2.1.2
   D-Glyceraldehyde 3-phosphate + Sedoheptulose 7-phosphate <=> D-Erythrose 4-phosphate + D-Fructose 6-phosphate  (unknownCompartment1)
   Genes: TALDO1

6. TKT2 D-Erythrose 4-phosphate + D-Xylulose 5-phosphate --> beta-D-Fructose 6-phosphate + D-Glyceraldehyde 3-phosphate (TKT2), EC 2.2.1.1
   D-Erythrose 4-phosphate + D-Xylulose 5-phosphate <=> D-Fructose 6-phosphate + D-Glyceraldehyde 3-phosphate  (unknownCompartment1)
   Genes: TKT

Genes: PGD, RPIA, RPEL1, TKT, TALDO1